817.0 (lanl/friendlyNets): Folate biosynthesis
Organism: Bacteroides fragilis
14 reactions and 14 genes.
The model file names no subsystems; reactions are grouped by the subsystem or pathway that their identifiers have in BiGG, VMH, KEGG or MetaCyc, so a group may be only a fragment of its pathway.

reaction | equation | compartment | EC | gene rule | PMID
rxn01257_c0: chorismate:L-glutamine aminotransferase | L-Glutamine + Chorismate <=> L-Glutamate + ADC | cytosol | 2.6.1.85 | WP_008768795.1 or WP_005792933.1 | -
rxn01603_c0: 7,8-dihydropteroate:L-glutamate ligase (ADP-forming) | ATP + L-Glutamate + Dihydropteroate => ADP + Phosphate + H+ + Dihydrofolate | cytosol | 6.3.2.12, 6.3.2.17 | WP_025814450.1 and WP_025814450.1 | -
rxn00689_c0: Tetrahydrofolate:L-glutamate gamma-ligase (ADP-forming) | ATP + L-Glutamate + Tetrahydrofolate => THF-L-glutamate + ADP + Phosphate + H+ | cytosol | 6.3.2.17 | WP_025814450.1 | -
rxn03841_c0: 4-amino-4-deoxychorismate pyruvate-lyase | ADC => Pyruvate + H+ + ABEE | cytosol | 4.1.3.38 | WP_022348069.1 | -
rxn02201_c0: 2-amino-4-hydroxy-6-hydroxymethyl-7,8-dihydropteridine-diphosphate:4-aminobenzoate 2-amino-4-hydroxydihydropteridine-6-methenyltransferase | ABEE + 2-Amino-4-hydroxy-6-hydroxymethyl-7-8-dihydropteridinediphosphate => PPi + H+ + Dihydropteroate | cytosol | 2.5.1.15 | WP_005787582.1 or WP_032595460.1 or WP_005813591.1 | -
rxn02200_c0: 2-amino-4-hydroxy-6-hydroxymethyl-7,8-dihydropteridine:4-aminobenzoate 2-amino-4-hydroxydihydropteridine-6-methenyltransferase | ABEE + 6-hydroxymethyl dihydropterin <=> H2O + Dihydropteroate | cytosol | 2.5.1.15 | WP_005787582.1 or WP_032595460.1 or WP_005813591.1 | -
rxn00302_c0: GTP 8,9-hydrolase | H2O + GTP => Formamidopyrimidine nucleoside triphosphate | cytosol | 3.5.4.16 | WP_005791113.1 | -
rxn03419_c0: formamidopyrimidine nucleoside triphosphate amidohydrolase | Formamidopyrimidine nucleoside triphosphate + H2O <=> 2,5-Diaminopyrimidine nucleoside triphosphate + Formate + H+ | cytosol | 3.5.4.16 | WP_005791113.1 | -
rxn03421_c0: 2,5-Diaminopyrimidine nucleoside triphosphate mutase | 2,5-Diaminopyrimidine nucleoside triphosphate <=> 2,5-Diamino-6-(5'-triphosphoryl-3',4'-trihydroxy-2'-oxopentyl)- amino-4-oxopyrimidine | cytosol | 3.5.4.16 | WP_005791113.1 | -
rxn03174_c0: 2-Amino-4-hydroxy-6-(erythro-1,2,3-trihydroxypropyl) dihydropteridine triphosphate hydrolase | 2,5-Diamino-6-(5'-triphosphoryl-3',4'-trihydroxy-2'-oxopentyl)- amino-4-oxopyrimidine => 7,8-Dihydroneopterin 3'-triphosphate + H2O | cytosol | 3.5.4.16 | WP_005803567.1 or WP_005791113.1 | -
rxn03167_c0: 2-Amino-4-hydroxy-6-(erythro-1,2,3-trihydroxypropyl) dihydropteridine triphosphate phosphohydrolase (alkaline optimum) | 3 H2O + 7,8-Dihydroneopterin 3'-triphosphate => 3 Phosphate + 3 H+ + Dihydroneopterin | cytosol | 3.1.3.1 | WP_032562501.1 or WP_005794948.1 or WP_005784328.1 | -
rxn02504_c0: 2-amino-4-hydroxy-6-(D-erythro-1,2,3-trihydroxypropyl)-7,8-dihydropteridine glycolaldehyde-lyase | Dihydroneopterin <=> Glycolaldehyde + 6-hydroxymethyl dihydropterin | cytosol | 4.1.2.25 | WP_005790928.1 | -
rxn02503_c0: ATP:2-amino-4-hydroxy-6-hydroxymethyl-7,8-dihydropteridine 6'-pyrophosphotransferase | ATP + 6-hydroxymethyl dihydropterin => AMP + H+ + 2-Amino-4-hydroxy-6-hydroxymethyl-7-8-dihydropteridinediphosphate | cytosol | 2.7.6.3 | WP_005787582.1 or WP_032595460.1 | -
rxn07436_c0: 7-aminomethyl-7-carbaguanine:NADP+ oxidoreductase | Base Q + 2 NADP <=> 7-Cyano-7-deazaguanine + 2 NADPH + 3 H+ | cytosol | 1.7.1.13 | WP_005786209.1 | -

Genes: WP_005787582.1, WP_032595460.1, WP_005813591.1, WP_005790928.1, WP_005803567.1, WP_005791113.1, WP_032562501.1, WP_005794948.1, WP_005784328.1, WP_022348069.1, WP_008768795.1, WP_005792933.1, WP_025814450.1, WP_005786209.1